Lactobacillus floricola DSM 23037 = JCM 16512 (Tjmoutinho/Lactobacillus), a genome-scale metabolic model of Holzapfeliella floricola DSM 23037 = JCM 16512: subsystems with one or two reactions
The model file names no subsystems; reactions are grouped by the subsystem or pathway that their identifiers have in BiGG, VMH, KEGG or MetaCyc, so a group may be only a fragment of its pathway.

- H2O + NAD + trans-2-Methyl-5-isopropylhexa-2,5-dienal ⇌ NADH + 2 H+ + trans-2-Methyl-5-isopropylhexa-2,5-dienoic acid in the cytosol. trans-2-Methyl-5-isopropylhexa-2,5-dienal dehydrogenase (EC 1.2.1.-), encoded by 1423744_._3_._peg_._595 or 1423744_._3_._peg_._596.
- H2O + NAD + cis-2-Methyl-5-isopropylhexa-2,5-dienal ⇌ NADH + 2 H+ + cis-2-Methyl-5-isopropylhexa-2,5-dienoic acid in the cytosol. cis-2-Methyl-5-isopropylhexa-2,5-dienal dehydrogenase (EC 1.2.1.-), encoded by 1423744_._3_._peg_._595 or 1423744_._3_._peg_._596.
Subsystem: Limonene and pinene degradation

- Putrescine + Spermidine ⇌ 1,3-Propanediamine + Homospermidine in the cytosol. Spermidine:putrescine 4-aminobutyltransferase (propane-1,3-diamine-forming) (EC 2.5.1.44, 2.5.1.45), encoded by 1423744_._3_._peg_._997 or 1423744_._3_._peg_._998.
Subsystem: homospermidine biosynthesis

- H2O + PPi → 2 Phosphate + H+ in the cytosol. diphosphate phosphohydrolase (EC 3.6.1.1), encoded by 1423744_._3_._peg_._687.
Subsystem: (aminomethyl)phosphonate degradation

- 2 Putrescine ⇌ NH3 + Homospermidine in the cytosol. Putrescine:putrescine 4-aminobutyltransferase (ammonia-forming) (EC 2.5.1.44), encoded by 1423744_._3_._peg_._997 or 1423744_._3_._peg_._998.
Subsystem: Tropane, piperidine and pyridine alkaloid biosynthesis

- CTP + Ciliatine ⇌ PPi + H+ + CMPciliatine in the cytosol. CTP:ethanolamine-phosphate cytidylyltransferase (EC 2.7.7.14), encoded by 1423744_._3_._peg_._1534 or 1423744_._3_._peg_._1535.
Subsystem: Phosphonate and phosphinate metabolism

- ATP + Acetate ⇌ ADP + Acetylphosphate in the cytosol. ATP:acetate phosphotransferase (EC 2.7.2.1, 2.7.2.15), encoded by 1423744_._3_._peg_._626.
- Phosphate + Acetyl-CoA ⇌ CoA + Acetylphosphate in the cytosol. acetyl-CoA:phosphate acetyltransferase (EC 2.3.1.8), encoded by 1423744_._3_._peg_._660.
Subsystem: Taurine and hypotaurine metabolism

- H2O + NAD + beta-Alanopine ⇌ NADH + Pyruvate + H+ + beta-Alanine in the cytosol. N-(D-1-carboxyethyl)-beta-alanine:NAD+ oxidoreductase (beta-alanine-forming) (EC 1.5.1.26), encoded by 1423744_._3_._peg_._382.
Subsystem: pyruvate fermentation to opines

- UDP-N-acetyl-D-mannosamine + Undecaprenyl diphospho N-acetyl-glucosamine ⇌ UDP + N-Acetyl-beta-D-mannosaminyl-1,4-N-acetyl-D- glucosaminyldiphosphoundecaprenol in the cytosol. UDP-N-acetyl-D-mannosamine:N-acetyl-beta-D-glucosaminyldiphosphoundecaprenol beta-1,4-N-acetylmannosaminyltransferase (EC 2.4.1.187), encoded by 1423744_._3_._peg_._1490 or 1423744_._3_._peg_._1491.
Subsystem: poly(ribitol phosphate) wall teichoic acid biosynthesis I (B. subtilis)

- H2O + Sphingomyelin ⇌ H+ + Ceramide + Phosphocholine in the cytosol. Sphingomyelin cholinephosphohydrolase (EC 3.1.4.12), encoded by 1423744_._3_._peg_._428 or 1423744_._3_._peg_._429.
Subsystem: Sphingolipid metabolism

- 2 Sucrose ⇌ D-Glucose + 1F-beta-D-Fructosylsucrose in the cytosol. sucrose:sucrose 1'-beta-D-fructosyltransferase (EC 2.4.1.99), encoded by 1423744_._3_._peg_._1482 or 1423744_._3_._peg_._1483 or 1423744_._3_._peg_._1484.
Subsystem: fructan biosynthesis

- Glycerol [cytosol] ⇌ Glycerol [extracellular]. glycerol transport in/out via diffusion reversible, encoded by 1423744_._3_._peg_._1759.
Subsystem: glycerol degradation I

- ATP + Dephospho-CoA ⇌ Adenine + 2'-(5''-triphosphoribosyl)-3'-dephospho-CoA in the cytosol. ATP:3'-dephospho-CoA 5-triphosphoribosyltransferase (EC 2.4.2.52, 2.7.8.25), encoded by 1423744_._3_._peg_._578 or 1423744_._3_._peg_._579 or 1423744_._3_._peg_._580.
Subsystem: citrate lyase activation

- L-3-Aminobutyryl-CoA ⇌ NH3 + H+ + Crotonyl-CoA in the cytosol. L-3-Aminobutyryl-CoA ammonia-lyase (EC 4.3.1.14), encoded by 1423744_._3_._peg_._1255.
- 2-Oxo-6-aminocaproate → H2O + H+ + delta1-Piperideine-2-carboxylate in the cytosol. 6-Amino-2-oxohexanoate cyclation, no gene assigned.
Subsystem: Lysine degradation

- L-Arginine + Glyceraldehyde3-phosphate ⇌ Phosphate + H+ + L-N2-(2-Carboxyethyl)arginine in the cytosol. rxn03762 (EC 2.5.1.66), encoded by 1423744_._3_._peg_._275.
Subsystem: Clavulanic acid biosynthesis

- H2O + Acetyl-CoA + Acetoacetyl-CoA → CoA + H+ + HMG-CoA in the cytosol. acetyl-CoA:acetoacetyl-CoA C-acetyltransferase (thioester-hydrolysing, carboxymethyl-forming) (EC 2.3.3.10, 4.1.3.5), encoded by 1423744_._3_._peg_._1420.
Subsystem: Synthesis and degradation of ketone bodies

- 2 GSH + 15(S)-HPETE ⇌ H2O + Oxidized glutathione + 15(S)-HETE in the cytosol. Glutathione: 15-HPETE oxidoreductase (EC 1.11.1.9), encoded by 1423744_._3_._peg_._1648.
- 2 GSH + 5(S)-HPETE ⇌ H2O + Oxidized glutathione + 5-HETE in the cytosol. Glutathione: 5-HPETE oxidoreductase (EC 1.11.1.9), encoded by 1423744_._3_._peg_._1648.
Subsystem: Arachidonic acid metabolism

- CMP + 2 H+ + Plasmenylethanolamine ⇌ CDPethanolamine + 1-Alkenyl-2-acylglycerol in the cytosol. rxn07261 (EC 2.7.8.1), encoded by 1423744_._3_._peg_._521 or 1423744_._3_._peg_._523.
- CDPethanolamine + 1-Alkyl-2-acylglycerol ⇌ CMP + 2 H+ + 1-Alkyl-2-acylglycerophosphoethanolamine in the cytosol. CDPethanolamine:1-alkyl-2-acylglycerol ethanolaminephosphotransferase (EC 2.7.8.1), encoded by 1423744_._3_._peg_._521 or 1423744_._3_._peg_._523.
Subsystem: Ether lipid metabolism

- H2O + GTP → Formate + H+ + 7,8-Dihydroneopterin 3'-triphosphate in the cytosol. GTP 7,8-8,9-dihydrolase (EC 3.5.4.16), encoded by 1423744_._3_._peg_._1257 or 1423744_._3_._peg_._1258.
- 1-4-Dihydroxy-2-naphthoate + Farnesylfarnesylgeraniol → CO2 + PPi + 2-Demethylmenaquinol 8 in the cytosol. 1,4-dihydroxy-2-naphthoate octaprenyltransferase (EC 2.5.1.74), no gene assigned.
Subsystem: superpathway of chorismate metabolism

- H2O + NAD + 1-Hydroxy-2-naphthaldehyde ⇌ NADH + 2 H+ + 1-Hydroxy-2-naphthoate in the cytosol. rxn03921 (EC 1.2.1.-), encoded by 1423744_._3_._peg_._595 or 1423744_._3_._peg_._596.
- H2O + NAD + o-Formylbenzoic acid ⇌ NADH + 2 H+ + Phthalate in the cytosol. 2-formylbenzoate:NAD+ oxidoreductase (EC 1.2.1.78), encoded by 1423744_._3_._peg_._595 or 1423744_._3_._peg_._596.
Subsystem: Polycyclic aromatic hydrocarbon degradation

- NAD + trans-3-Chloro-2-propene-1-ol ⇌ NADH + H+ + 3-Chloroallyl aldehyde in the cytosol. trans-3-Chloro-2-propene-1-ol:NAD+ oxidoreductase (EC 1.1.1.1), encoded by 1423744_._3_._peg_._2056.
- NAD + cis-3-Chloro-2-propene-1-ol ⇌ NADH + H+ + cis-3-Chloroallyl aldehyde in the cytosol. cis-3-Chloro-2-propene-1-ol:NAD+ oxidoreductase (EC 1.1.1.1), encoded by 1423744_._3_._peg_._2056.
Subsystem: Chloroalkane and chloroalkene degradation

- H+ + Glucose-1-phosphate + 1,3-Bisphospho-D-glycerate ⇌ 3-Phosphoglycerate + alpha-D-glucose-1,6-biphosphate in the cytosol. 3-phospho-D-glyceroyl-phosphate:alpha-D-glucose-1-phosphate 6-phosphotransferase (EC 2.7.1.106), encoded by 1423744_._3_._peg_._422 or 1423744_._3_._peg_._423.
Subsystem: Starch and sucrose metabolism

- ACTN ⇌ (S)-Acetoin in the cytosol. (R)-Acetoin racemase (EC 5.1.2.4), encoded by 1423744_._3_._peg_._1626 or 1423744_._3_._peg_._1627.
Subsystem: Butanoate metabolism

- ATP + Streptomycin ⇌ ADP + Streptomycin 6-phosphate in the cytosol. ATP:streptomycin 6-phosphotransferase (EC 2.7.1.72), encoded by 1423744_._3_._peg_._1905 or 1423744_._3_._peg_._1906.
- ATP + D-Glucose ⇌ ADP + H+ + D-glucose-6-phosphate in the cytosol. ATP:D-glucose 6-phosphotransferase (EC 2.7.1.1, 2.7.1.2), encoded by 1423744_._3_._peg_._1570.
Subsystem: Streptomycin biosynthesis

- Isopentenyldiphosphate + Farnesyldiphosphate → PPi + H+ + trans,trans,cis-Geranylgeranyl diphosphate in the cytosol. Farnesyl diphosphate:Isopentenyl diphosphate farnesyl cistransferase (EC 2.5.1.-), encoded by 1423744_._3_._peg_._874 or 1423744_._3_._peg_._875 or 1423744_._3_._peg_._876.
Subsystem: rubber biosynthesis

- beta-Alanyl-CoA ⇌ NH3 + Acrylyl-CoA in the cytosol. beta-alanyl-CoA ammonia-lyase (acryloyl-CoA-forming) (EC 4.3.1.6), encoded by 1423744_._3_._peg_._173.
Subsystem: beta-Alanine metabolism

- NAD + Glycine + Tetrahydrofolate ⇌ NADH + CO2 + NH3 + 5-10-Methylenetetrahydrofolate in the cytosol. glycine synthase (EC 1.4.4.2, 1.8.1.4, 2.1.2.10), encoded by 1423744_._3_._peg_._1168.
- H+ + Hydroxypyruvate ⇌ CO2 + Glycolaldehyde in the cytosol. hydroxypyruvate carboxy-lyase (glycolaldehyde-forming) (EC 4.1.1.40), encoded by 1423744_._3_._peg_._1798.
Subsystem: Glyoxylate and dicarboxylate metabolism

- DMAPP + Leachianone G ⇌ PPi + H+ + Sophoraflavanone G in the cytosol. dimethylallyl-diphosphate:leachianone-G 2''-dimethylallyltransferase (EC 2.5.1.71), encoded by 1423744_._3_._peg_._1573.
Subsystem: sophoraflavanone G biosynthesis

- NAD + 1-Alcohol ⇌ NADH + H+ + RCHO in the cytosol. primary_alcohol:NAD+ oxidoreductase (EC 1.1.1.1, 1.1.1.71), encoded by 1423744_._3_._peg_._2056.
Subsystem: Fatty Acid Degradation

- NAD + 6-Phospho-D-gluconate ⇌ NADH + CO2 + D-Ribulose5-phosphate in the cytosol. rxn11040 (EC 1.1.1.343, 1.1.1.44), encoded by 1423744_._3_._peg_._1541.
Subsystem: heterolactic fermentation

- H2O + NADP + 5-(2'-Formylethyl)-4,6-dihydroxypicolinate ⇌ NADPH + 2 H+ + 5-(2'-Carboxyethyl)-4,6-dihydroxypicolinate in the cytosol. rxn03366 (EC 1.2.1.-), encoded by 1423744_._3_._peg_._595 or 1423744_._3_._peg_._596.
- H2O + NAD + 5-(2'-Formylethyl)-4,6-dihydroxypicolinate ⇌ NADH + 2 H+ + 5-(2'-Carboxyethyl)-4,6-dihydroxypicolinate in the cytosol. rxn03365 (EC 1.2.1.-), encoded by 1423744_._3_._peg_._595 or 1423744_._3_._peg_._596.
Subsystem: Tryptophan metabolism

- ADP [cytosol] + Phosphate [cytosol] + 4 H+ [extracellular] ⇌ H2O [cytosol] + ATP [cytosol] + 3 H+ [cytosol]. F(1)-ATPase (EC 3.6.3.14, 7.1.2.2), encoded by (1423744_._3_._peg_._565 or 1423744_._3_._peg_._566) and (1423744_._3_._peg_._567 or 1423744_._3_._peg_._568 or 1423744_._3_._peg_._569) and (1423744_._3_._peg_._571 or 1423744_._3_._peg_._572) and 1423744_._3_._peg_._564.
Subsystem: ATP biosynthesis

- L-Alanine ⇌ D-Alanine in the cytosol. alanine racemase (EC 5.1.1.1), encoded by 1423744_._3_._peg_._266 or 1423744_._3_._peg_._2122.
- ATP + 2 D-Alanine → ADP + Phosphate + H+ + Ala-Ala in the cytosol. D-AlanineD-Alanine ligase (ADP-forming) (EC 6.3.2.4), no gene assigned.
Subsystem: D-Alanine metabolism

- CTP + KDO → PPi + H+ + CMP-KDO in the cytosol. CTP:3-deoxy-D-manno-octulosonate cytidylyltransferase (EC 2.7.7.38), encoded by 1423744_._3_._peg_._873.
Subsystem: Lipopolysaccharide biosynthesis

- D-Lactate + Ubiquinone-8 → Pyruvate + Ubiquinol-8 in the cytosol. D-lactate dehydrogenase (EC 1.1.-.-, 1.1.2.4, 1.1.5.-), encoded by 1423744_._3_._peg_._1419 or 1423744_._3_._peg_._338.
Subsystem: superpathway of methylglyoxal degradation

- Violaxanthin ⇌ Neoxanthin in the cytosol. violaxanthin-neoxanthin isomerase (epoxide-opening) (EC 5.3.99.9), encoded by 1423744_._3_._peg_._169 or 1423744_._3_._peg_._344 or 1423744_._3_._peg_._345.
- 9'-cis-Neoxanthin ⇌ 9-cis-Violaxanthin in the cytosol. violaxanthin-neoxanthin isomerase (epoxide-opening) (EC 5.3.99.9), encoded by 1423744_._3_._peg_._169 or 1423744_._3_._peg_._344 or 1423744_._3_._peg_._345.
Subsystem: Carotenoid biosynthesis

- (Z)-Phenylacetaldehyde oxime ⇌ H2O + Benzyl cyanide in the cytosol. (Z)-phenylacetaldehyde-oxime hydro-lyase (EC 4.99.1.7), encoded by 1423744_._3_._peg_._266.
Subsystem: Cyanoamino acid metabolism

- NADH + H+ + Chloral hydrate ⇌ H2O + NAD + Trichloroethanol in the cytosol. Trichloroethanol:NAD+ oxidoreductase (EC 1.1.1.1), encoded by 1423744_._3_._peg_._2056.
Subsystem: Metabolism of xenobiotics by cytochrome P450

- Phosphate + H+ + GDP-L-galactose ⇌ GDP + L-Galactose 1-phosphate in the cytosol. rxn07493 (EC 2.7.7.-, 2.7.7.69), encoded by 1423744_._3_._peg_._384.
Subsystem: Ascorbate and aldarate metabolism

- CMP-N-acetylneuraminate + GM3 ⇌ CMP + H+ + GD3 in the cytosol. CMP-N-acetylneuraminate:alpha-N-acetylneuraminyl-2,3-beta-D-galactoside alpha-2,8-N-acetylneuraminyltransferase (EC 2.4.99.8), encoded by 1423744_._3_._peg_._1604.
Subsystem: Glycosphingolipid biosynthesis - ganglio series

- H+ + 4-Carboxymuconolactone → CO2 + 3-oxoadipate-enol-lactone in the cytosol. 4-Carboxymuconolactone carboxy-lyase (EC 4.1.1.44), encoded by 1423744_._3_._peg_._1798.
Subsystem: Benzoate degradation

- Homocysteine + S-Methyl-L-methionine ⇌ 2 L-Methionine + H+ in the cytosol. S-methylmethionine homocysteine transmethylase (EC 2.1.1.10), encoded by 1423744_._3_._peg_._1245.
Subsystem: L-methionine salvage from L-homocysteine

- NADPH + H+ + N2-Acetyl-L-aminoadipyl-delta-phosphate → NADP + Phosphate + N2-Acetyl-L-aminoadipate semialdehyde in the cytosol. rxn04658 (EC 1.2.1.-), encoded by 1423744_._3_._peg_._595 or 1423744_._3_._peg_._596.
Subsystem: L-lysine biosynthesis V

- Farnesyldiphosphate ⇌ PPi + H+ + alpha-Farnesene in the cytosol. (2E,6E)-farnesyl-diphosphate lyase [(3E,6E)-alpha-farnesene-forming] (EC 4.2.3.46), encoded by 1423744_._3_._peg_._1056.
Subsystem: Sesquiterpenoid and triterpenoid biosynthesis

- NAD + Glycerol ⇌ NADH + H+ + D-Glyceraldehyde in the cytosol. Glycerol:NAD+ oxidoreductase (EC 1.1.1.-, 1.1.1.1, 1.1.1.21), encoded by 1423744_._3_._peg_._2056.
Subsystem: Glycerolipid metabolism

- H2O + Biuret ⇌ NH3 + Allophanate in the cytosol. biuret amidohydrolase (EC 3.5.1.84), encoded by 1423744_._3_._peg_._480.
Subsystem: Atrazine degradation

- PRPP + 5-FU ⇌ PPi + 5-Fluorouridine monophosphate in the cytosol. 5-fluorouridine monophosphate:diphosphate phospho-alpha-D-ribosyl-transferase (EC 2.4.2.10), encoded by 1423744_._3_._peg_._1166.
- H2O + H+ + 5'-Deoxy-5-fluorocytidine ⇌ NH3 + Doxifluridine in the cytosol. 5'-deoxy-5-fluorocytidine aminohydrolase (EC 3.5.4.5), encoded by 1423744_._3_._peg_._1600 or 1423744_._3_._peg_._1601.
Subsystem: Drug metabolism - other enzymes

- CO2 + 2-Oxobutyrate ⇌ H+ + Methyloxaloacetate in the cytosol. methyloxaloacetate carboxy-lyase (2-oxobutanoate-forming) (EC 4.1.1.3), encoded by 1423744_._3_._peg_._777.
Subsystem: C5-Branched dibasic acid metabolism

- NAD + 3,4-Dihydroxyphenylethyleneglycol ⇌ NADH + H+ + 3,4-Dihydroxymandelaldehyde in the cytosol. 3,4-Dihydroxyphenylethyleneglycol:NAD+ oxidoreductase (EC 1.1.1.1), encoded by 1423744_._3_._peg_._2056.
Subsystem: Tyrosine metabolism

- ATP + Sedoheptulose7-phosphate ⇌ ADP + H+ + Sedoheptulose 1,7-bisphosphate in the cytosol. ATP:Sedoheptulose 7-phosphate 1-phosphotransferase (EC 2.7.1.11), encoded by (1423744_._3_._peg_._422 or 1423744_._3_._peg_._423) or (1423744_._3_._peg_._1905 or 1423744_._3_._peg_._1906).
Subsystem: sedoheptulose bisphosphate bypass

- Pyruvate + H+ ⇌ CO2 + Acetaldehyde in the cytosol. pyruvate carboxy-lyase (acetaldehyde-forming) (EC 4.1.1.1), encoded by 1423744_._3_._peg_._1043 or 1423744_._3_._peg_._1043.
Subsystem: pyruvate fermentation to ethanol II

- NADP + D-glucose-6-phosphate ⇌ NADPH + H+ + 6-phospho-D-glucono-1-5-lactone in the cytosol. D-glucose-6-phosphate:NADP+ 1-oxidoreductase (EC 1.1.1.363, 1.1.1.49), encoded by 1423744_._3_._peg_._91.
Subsystem: pentose phosphate pathway (oxidative branch) I

- 2-Oxoglutarate + L-Phenylalanine ⇌ L-Glutamate + Phenylpyruvate in the cytosol. L-Phenylalanine:2-oxoglutarate aminotransferase (EC 2.6.1.1, 2.6.1.5, 2.6.1.57), encoded by 1423744_._3_._peg_._1956.
Subsystem: Phenylalanine metabolism

- NADP + 2 PPi + H+ + Supraene → NADPH + 2 Farnesyldiphosphate in the cytosol. Squalene synthase (EC 2.5.1.21), no gene assigned.
Subsystem: superpathway of ergosterol biosynthesis I

- NAD + CoA + 3MOP → NADH + CO2 + 2-Methylbutyryl-CoA in the cytosol. (S)-3-methyl-2-oxopentanoate:NAD+ 2-oxidoreductase (CoA-methylbutanoylating) (EC 1.2.1.-, 1.2.1.25), no gene assigned.
Subsystem: L-isoleucine degradation I

- NADPH + H+ → NADP + H2 in the cytosol. hydrogen:NADP+ oxidoreductase (EC 1.12.1.3), no gene assigned.
Subsystem: hydrogen oxidation III (anaerobic, NADP)

- NAD + CoA + 4MOP → NADH + CO2 + Isovaleryl-CoA in the cytosol. 4-methyl-2-oxopentanoate:NAD+ oxidoreductase (CoA-mehtylpropanoylating) (EC 1.2.1.25), no gene assigned.
Subsystem: L-leucine degradation I

- Formate + H+ → CO2 + H2 in the cytosol. Formate-hydrogen lyase, no gene assigned.
Subsystem: mixed acid fermentation

- UDP-N-acetylglucosamine + Undecaprenylphosphate → UMP + Undecaprenyl diphospho N-acetyl-glucosamine in the cytosol. UDP-N-acetyl-D-glucosamine:undecaprenyl-phosphate N-acetyl-D-glucosamine phosphotransferase (EC 2.7.8.33), no gene assigned.
Subsystem: enterobacterial common antigen biosynthesis